No description (dengxiao01/model_contorl): Cell Envelope Biosynthesis
Organism: Caenorhabditis elegans
3 reactions and 4 genes.
The model file names no subsystems; reactions are grouped by the subsystem or pathway that their identifiers have in BiGG, VMH, KEGG or MetaCyc, so a group may be only a fragment of its pathway.

reaction | equation | compartment | EC | gene rule | PMID
mnxr106519 | UTP + N-acetyl-alpha-D-glucosamine 1-phosphate + H(+) <-> UDP-N-acetyl-alpha-D-glucosamine + diphosphate | generic compartment 1 | 2.7.7.23 | C36A4.4 | -
mnxr152122 | 2 NADH + UDP-alpha-D-glucuronate + 3 H(+) <-> UDP-alpha-D-glucose + 2 NAD(+) + H2O | generic compartment 1 | 1.1.1.22 | sqv-4;F29F11.1 | -
mnxr189638 | GDP-4-dehydro-alpha-D-rhamnose + H2O <-> GDP-alpha-D-mannose | generic compartment 1 | 4.2.1.47 | bre-1;gmd-1;C53B4.7 or gmd-2;F56H6.5 | -

Genes: C36A4.4, sqv-4;F29F11.1, bre-1;gmd-1;C53B4.7, gmd-2;F56H6.5